One subsystem of 2024217.0 (lanl/friendlyNets), a genome-scale metabolic model of Prevotella sp. P5-50: 80 reactions and 59 genes.
The model file names no subsystems; reactions are grouped by the subsystem or pathway that their identifiers have in BiGG, VMH, KEGG or MetaCyc, so a group may be only a fragment of its pathway.

reaction | equation | compartment | EC | gene rule | PMID
ADNt2r | H+ [extracellular space] + Adenosine [extracellular space] <-> Adenosine [cytosol] + H+ [cytosol] | several | - | WP_094436174.1 | -
Transport of dicarboxylates, extracellular | Fumarate [extracellular space] + H+ [extracellular space] <-> Fumarate [cytosol] + H+ [cytosol] | several | 2.A.56.-.- | WP_094390192.1 | -
hydrogenase (ubiquinone-8: 2 protons) (periplasm) | H2 [cytosol] + Ubiquinone-8 [cytosol] + 2 H+ [cytosol] -> Ubiquinol-8 [cytosol] + 2 H+ [extracellular space] | several | 1.18.99.1 | WP_094436660.1 | -
Transport of succinate, extracellular | Succinate [extracellular space] + H+ [extracellular space] <-> Succinate [cytosol] + H+ [cytosol] | several | 2.A.56.-.- | WP_094390192.1 | -
Lead (Pb+2) ABC transporter | Pb [cytosol] + H2O [cytosol] + ATP [cytosol] -> Pb [extracellular space] + ADP [cytosol] + Phosphate [cytosol] + H+ [cytosol] | several | - | WP_094436006.1 or WP_094435472.1 | -
deoxyuridine transport in via proton symport (periplasm) | Deoxyuridine [extracellular space] + H+ [extracellular space] <-> Deoxyuridine [cytosol] + H+ [cytosol] | several | - | WP_094436174.1 | -
phosphate ABC transporter permease protein | PPi [cytosol] + H+ [cytosol] -> PPi [extracellular space] + H+ [extracellular space] | several | - | WP_094434838.1 | -
Cadmium-translocating P-type ATPase | Cd2+ [cytosol] + H2O [cytosol] + ATP [cytosol] -> Cd2+ [extracellular space] + ADP [cytosol] + Phosphate [cytosol] + H+ [cytosol] | several | 3.6.3.3, 3.6.3.46, 3.A.3.-.- | WP_094436006.1 or WP_094435472.1 | -
Cob(1)alamin transport via ABC system (periplasm) | Cbl [extracellular space] + H2O [cytosol] + ATP [cytosol] -> Cbl [cytosol] + ADP [cytosol] + Phosphate [cytosol] + H+ [cytosol] | several | 3.6.3.33 | WP_094435369.1 or WP_094389996.1 or WP_094390770.1 or WP_094434879.1 or WP_094435306.1 or WP_094391005.1 | -
INSt2r | Inosine [extracellular space] + H+ [extracellular space] <-> H+ [cytosol] + Inosine [cytosol] | several | - | WP_094436174.1 | -
H2Ot5 | H2O [cytosol] -> H2O [extracellular space] | several | - | WP_094434416.1 | -
Transport of cytidine, extracellular | Cytidine [extracellular space] + H+ [extracellular space] <-> H+ [cytosol] + Cytidine [cytosol] | several | - | WP_094436174.1 | -
calcium transport in/out via proton antiporter | Ca2+ [cytosol] + H+ [extracellular space] <-> Ca2+ [extracellular space] + H+ [cytosol] | several | 2.A.19.-.- | WP_094390885.1 | -
Transport of thymidine, extracellular | Thymidine [extracellular space] + H+ [extracellular space] <-> Thymidine [cytosol] + H+ [cytosol] | several | - | WP_094436174.1 | -
chromate transport out via proton antiport | chromate [cytosol] + H+ [extracellular space] <-> chromate [extracellular space] + H+ [cytosol] | several | 2.A.51.-.- | WP_094389714.1 or WP_094435175.1 | -
Ammonia transport via diffusion | NH3 [extracellular space] <-> NH3 [cytosol] | several | - | WP_094434895.1 | -
potassium irreversible transport via proton symporter | K+ [extracellular space] + H+ [extracellular space] <-> K+ [cytosol] + H+ [cytosol] | several | 2.A.37.-.- | WP_094435430.1 or WP_094435432.1 | -
phosphate-transporting ATPase | Phosphate [extracellular space] + H2O [cytosol] + ATP [cytosol] -> ADP [cytosol] + 2 Phosphate [cytosol] + H+ [cytosol] | several | 3.6.3.27, 3.A.1.7.-, 7.3.2.1 | WP_094435462.1 or WP_094436178.1 or WP_094435436.1 | -
cytochrome oxidase bo3 (ubiquinol-8: 2.5 protons) | 0.5 O2 [cytosol] + 2.5 H+ [cytosol] + Ubiquinol-8 [cytosol] -> H2O [cytosol] + 2.5 H+ [extracellular space] + Ubiquinone-8 [cytosol] | several | - | (WP_094436662.1 and WP_094436660.1) or WP_094391560.1 | -
Transport of deoxyadenosine, extracellular | Deoxyadenosine [extracellular space] + H+ [extracellular space] <-> Deoxyadenosine [cytosol] + H+ [cytosol] | several | - | WP_094436174.1 | -
Uridine permease | Uridine [extracellular space] + H+ [extracellular space] <-> H+ [cytosol] + Uridine [cytosol] | several | - | WP_094436174.1 | -
Transport of deoxycytidine, extracellular | Deoxycytidine [extracellular space] + H+ [extracellular space] <-> H+ [cytosol] + Deoxycytidine [cytosol] | several | - | WP_094436174.1 | -
Galactitol transport via PEP:Pyr PTS | Dulcose [extracellular space] + Phosphoenolpyruvate [cytosol] <-> Galactitol 1-phosphate [cytosol] + Pyruvate [cytosol] | several | - | WP_094391375.1 | -
spermidine transport via ABC system | Spermidine [extracellular space] + H2O [cytosol] + ATP [cytosol] -> ADP [cytosol] + Phosphate [cytosol] + H+ [cytosol] + Spermidine [cytosol] | several | 3.6.3.31 | WP_094390031.1 or WP_173815110.1 or WP_094390032.1 or WP_094436112.1 | -
D-xylose transport in via proton symport | Xylose [extracellular space] + H+ [extracellular space] <-> Xylose [cytosol] + H+ [cytosol] | several | - | WP_094436607.1 or WP_094391540.1 | -
deoxyguanosine transport in via proton symport (periplasm) | Deoxyguanosine [extracellular space] + H+ [extracellular space] <-> H+ [cytosol] + Deoxyguanosine [cytosol] | several | - | WP_094436174.1 | -
putrescine transport via ABC system | Putrescine [extracellular space] + H2O [cytosol] + ATP [cytosol] -> Putrescine [cytosol] + ADP [cytosol] + Phosphate [cytosol] + H+ [cytosol] | several | 3.6.3.31 | WP_094390031.1 or WP_173815110.1 or WP_094390032.1 or WP_094436112.1 | -
D-glucuronate transport via proton symport, reversible | Glucuronate [extracellular space] + H+ [extracellular space] <-> Glucuronate [cytosol] + H+ [cytosol] | several | 2.A.1.14.- | WP_094390175.1 | -
Xanthine ion-coupled transport | XAN [extracellular space] + H+ [extracellular space] <-> XAN [cytosol] + H+ [cytosol] | several | 2.A.40.-.- | WP_094434070.1 | -
NADH dehydrogenase (ubiquinone-8 & 3.5 protons) | NADH [cytosol] + 4.5 H+ [cytosol] + Ubiquinone-8 [cytosol] <-> NAD [cytosol] + 3.5 H+ [extracellular space] + Ubiquinol-8 [cytosol] | several | 1.6.5.3 | WP_094390709.1 and WP_094435768.1 and WP_094390711.1 and WP_094390708.1 and WP_094390709.1 and WP_094435772.1 and WP_094390706.1 and WP_094390705.1 and WP_094435766.1 and WP_094390707.1 and WP_158214666.1 | -
deoxyinosine transport in via proton symport (periplasm) | Deoxyinosine [extracellular space] + H+ [extracellular space] <-> Deoxyinosine [cytosol] + H+ [cytosol] | several | - | WP_094436174.1 | -
L-arabinose transport via ABC system | L-Arabinose [extracellular space] + H2O [cytosol] + ATP [cytosol] -> L-Arabinose [cytosol] + ADP [cytosol] + Phosphate [cytosol] + H+ [cytosol] | several | - | WP_094435076.1 | -
D-galacturonate transport via proton symport, reversible | D-Galacturonate [extracellular space] + H+ [extracellular space] <-> H+ [cytosol] + D-Galacturonate [cytosol] | several | 2.A.1.14.- | WP_094390175.1 | -
iron (II) transport via diffusion (extracellular to periplasm) | Fe2+ [cytosol] <-> Fe2+ [extracellular space] | several | - | WP_094435302.1 | -
L-lactate reversible transport via proton symport | L-Lactate [extracellular space] + H+ [extracellular space] <-> L-Lactate [cytosol] + H+ [cytosol] | several | - | WP_094435261.1 | -
Inorganic phosphate transporter | Phosphate [cytosol] + H+ [cytosol] -> Phosphate [extracellular space] + H+ [extracellular space] | several | 2.A.20.-.- | WP_094434838.1 | -
Proton sodium antiport | Na+ [extracellular space] + H+ [cytosol] <-> Na+ [cytosol] + H+ [extracellular space] | several | - | WP_094433979.1 or WP_094435521.1 or WP_254046862.1 or WP_094434304.1 or WP_254046862.1 or WP_094434304.1 or WP_094390885.1 | -
Nitrate reductase (Menaquinol-8) (periplasm) | Nitrate [cytosol] + 2 H+ [cytosol] + Menaquinol 8 [cytosol] <-> H2O [cytosol] + 2 H+ [extracellular space] + Nitrite [cytosol] + Menaquinone 8 [cytosol] | several | - | WP_094435355.1 | -
Nitrate reductase cytochrome-c type (2 protons translocated) | Cytochrome-C-red [cytosol] + 3 H+ [extracellular space] + Nitrate [cytosol] <-> Cytochrome-C-ox [cytosol] + H2O [cytosol] + Nitrite [cytosol] | several | - | WP_094435355.1 | -
Guanosine ion-coupled transport | Guanosine [extracellular space] + H+ [extracellular space] <-> H+ [cytosol] + Guanosine [cytosol] | several | - | WP_094436174.1 | -
Mercury (Hg+2) ABC transporter (periplasm) | Hg2+ [cytosol] + H2O [cytosol] + ATP [cytosol] -> Hg2+ [extracellular space] + ADP [cytosol] + Phosphate [cytosol] + H+ [cytosol] | several | - | WP_094436006.1 or WP_094435472.1 | -
D-malate transport in via proton symport | D-Malate [extracellular space] + H+ [extracellular space] <-> D-Malate [cytosol] + H+ [cytosol] | several | - | WP_094390192.1 | -
phosphate transport in/out via three Na+ symporter | Phosphate [extracellular space] + 3 Na+ [extracellular space] <-> Phosphate [cytosol] + 3 Na+ [cytosol] | several | 2.A.58.-.- | WP_094434967.1 | -
cytochrome oxidase bd (menaquinol-8: 2 protons) (periplasm) | 0.5 O2 [cytosol] + 2 H+ [cytosol] + Menaquinol 8 [cytosol] -> H2O [cytosol] + 2 H+ [extracellular space] + Menaquinone 8 [cytosol] | several | - | WP_094436660.1 or WP_094391560.1 or WP_094436662.1 | -
L-fucose transport via proton symport | L-Fucose [extracellular space] + H+ [extracellular space] <-> L-Fucose [cytosol] + H+ [cytosol] | several | - | WP_094434312.1 | -
sulfate transport in via proton symport | Sulfate [extracellular space] + H+ [extracellular space] <-> Sulfate [cytosol] + H+ [cytosol] | several | 2.A.53.-.- | WP_094436564.1 | -
Biotin ABC transporter | BIOT [extracellular space] + H2O [cytosol] + ATP [cytosol] -> ADP [cytosol] + Phosphate [cytosol] + H+ [cytosol] + BIOT [cytosol] | several | - | WP_254046901.1 | -
Vitamin ABC transport | Vitamin B12 [extracellular space] + H2O [cytosol] + ATP [cytosol] -> Vitamin B12 [cytosol] + ADP [cytosol] + Phosphate [cytosol] + H+ [cytosol] | several | - | WP_094389996.1 or WP_094390770.1 or WP_094434879.1 or WP_094435306.1 or WP_094391005.1 | -
Uracil permease | Uracil [extracellular space] + H+ [extracellular space] <-> H+ [cytosol] + Uracil [cytosol] | several | 2.A.40.-.- | WP_094436184.1 or WP_094436184.1 | -
Potassium uptake | K+ [extracellular space] <-> K+ [cytosol] | several | 1.A.1.-.- | WP_094436355.1 | -
L-lysine transport out via proton antiport reversible | L-Lysine [cytosol] + H+ [extracellular space] <-> L-Lysine [extracellular space] + H+ [cytosol] | several | - | WP_094390096.1 | -
adenine transport in via proton symport | Adenine [extracellular space] + H+ [extracellular space] <-> H+ [cytosol] + Adenine [cytosol] | several | - | WP_094436174.1 | -
Adenosylcobalamin transport via ABC system (periplasm) | Calomide [extracellular space] + H2O [cytosol] + ATP [cytosol] -> ADP [cytosol] + Phosphate [cytosol] + H+ [cytosol] + Calomide [cytosol] | several | 3.6.3.33 | WP_094389996.1 or WP_094390770.1 or WP_094434879.1 or WP_094435306.1 or WP_094391005.1 | -
Mg2+-importing ATPase | Mg [extracellular space] + H2O [cytosol] + ATP [cytosol] -> Mg [cytosol] + ADP [cytosol] + Phosphate [cytosol] + H+ [cytosol] | several | 3.6.3.2, 7.2.2.m | - | -
ATP phosphohydrolase (ferric-ion-transporting) | fe3 [extracellular space] + H2O [cytosol] + ATP [cytosol] -> fe3 [cytosol] + ADP [cytosol] + Phosphate [cytosol] + H+ [cytosol] | several | 3.6.3.30, 7.2.2.e | - | -
O2 transport via diffusion | O2 [extracellular space] <-> O2 [cytosol] | several | - | - | -
CO2 transporter via diffusion | CO2 [extracellular space] <-> CO2 [cytosol] | several | - | - | -
Fatty acid (dodecanoate) transport via facilitated irreversible diffusion (extracellular to periplasm) | ddca [extracellular space] -> ddca [cytosol] | several | - | - | -
Transport of 7,8-diaminononanoate, extracellular | 7-8-Diaminononanoate [cytosol] + H+ [cytosol] -> H+ [extracellular space] + 7-8-Diaminononanoate [extracellular space] | several | - | - | -
S-adenosylmethionine permease SAM3 | S-Adenosyl-L-methionine [extracellular space] + H+ [extracellular space] -> S-Adenosyl-L-methionine [cytosol] + H+ [cytosol] | several | - | - | -
Dephospho-CoA transporter | 2 H+ [extracellular space] + Dephospho-CoA [extracellular space] -> 2 H+ [cytosol] + Dephospho-CoA [cytosol] | several | - | - | -
Heme transport via ABC system | H2O [cytosol] + ATP [cytosol] + Heme [extracellular space] -> ADP [cytosol] + Phosphate [cytosol] + Heme [cytosol] + H+ [cytosol] | several | - | - | -
Thiamine transporter | H+ [extracellular space] + Thiamin [extracellular space] -> H+ [cytosol] + Thiamin [cytosol] | several | - | - | -
ZN2t4 | Zn2+ [extracellular space] + H+ [cytosol] + K+ [cytosol] -> Zn2+ [cytosol] + H+ [extracellular space] + K+ [extracellular space] | several | - | - | -
Tetradecanoate transport via proton symport | H+ [extracellular space] + Myristic acid [extracellular space] -> H+ [cytosol] + Myristic acid [cytosol] | several | - | - | -
manganese transport in via proton symport | Mn2+ [extracellular space] + H+ [extracellular space] -> Mn2+ [cytosol] + H+ [cytosol] | several | 2.A.55.-.- | - | -
cobalt (Co+2) transport via diffusion (extracellular to periplasm) | Co2+ [extracellular space] -> Co2+ [cytosol] | several | - | - | -
Transport of 8-amino-7-oxononanoate, extracellular | H+ [extracellular space] + 8-Amino-7-oxononanoate [extracellular space] -> H+ [cytosol] + 8-Amino-7-oxononanoate [cytosol] | several | - | - | -
maltohexaose transport via ABC system (periplasm) | H2O [cytosol] + ATP [cytosol] + Maltohexaose [extracellular space] -> ADP [cytosol] + Phosphate [cytosol] + H+ [cytosol] + Maltohexaose [cytosol] | several | - | - | -
folate transport via proton simport | H+ [extracellular space] + Folate [extracellular space] -> H+ [cytosol] + Folate [cytosol] | several | - | - | -
1,2 diacylglycerol transport via flipping (periplasm to cytoplasm, n-C18:0) | 1,2-Diacyl-sn-glycerol dioctadecanoyl [extracellular space] -> 1,2-Diacyl-sn-glycerol dioctadecanoyl [cytosol] | several | - | - | -
Reduced glutathione via ABC system (periplasm) | H2O [cytosol] + ATP [cytosol] + GSH [extracellular space] -> ADP [cytosol] + Phosphate [cytosol] + GSH [cytosol] + H+ [cytosol] | several | 7.4.2.i | - | -
magnesium (Mg+2) transport in/out via proton antiport (periplasm) | 2 H+ [cytosol] + Mg [extracellular space] -> 2 H+ [extracellular space] + Mg [cytosol] | several | - | - | -
TRANS-RXNBWI-115525 | H+ [cytosol] + fe3 [extracellular space] -> H+ [extracellular space] + fe3 [cytosol] | several | - | - | -
Copper transport via ABC system | Cu2+ [extracellular space] + H2O [cytosol] + ATP [cytosol] -> Cu2+ [cytosol] + ADP [cytosol] + Phosphate [cytosol] + H+ [cytosol] | several | - | WP_094436006.1 or WP_094435472.1 | -
Copper-transporting ATPase | H2O [cytosol] + ATP [cytosol] + Cu2+ [cytosol] -> ADP [cytosol] + Phosphate [cytosol] + Cu2+ [extracellular space] + H+ [cytosol] | several | 3.6.3.-, 3.6.3.4, 3.A.3.-.- | WP_094436006.1 or WP_094435472.1 | -
chloride (Cl-1) transport via diffusion (extracellular to periplasm) | Cl- [cytosol] <-> Cl- [extracellular space] | several | - | WP_094390101.1 or WP_094390101.1 | -
Chloride/proton antiport | H+ [cytosol] + 2 Cl- [extracellular space] -> H+ [extracellular space] + 2 Cl- [cytosol] | several | - | - | -
cytochrome-aa oxidase (2 protons translocated) | cytochrome-aa-red [cytosol] + 0.5 O2 [cytosol] + 4 H+ [cytosol] -> cytochrome-aa-ox [cytosol] + H2O [cytosol] + 2 H+ [extracellular space] | several | - | - | -
cytochrome-aa reductase (menaquinol: 2 protons) | Menaquinol 8 [cytosol] + cytochrome-aa-ox [cytosol] -> 2 H+ [extracellular space] + Menaquinone 8 [cytosol] + cytochrome-aa-red [cytosol] | several | - | - | -

Subsystem: Transport